One subsystem of SRR9220072.asm1 (Gibbons-Lab/2021_microbiome_course_data), a genome-scale metabolic model of an organism or community that the file does not name: 3 reactions and 2 genes.
The model file names no subsystems; reactions are grouped by the subsystem or pathway that their identifiers have in BiGG, VMH, KEGG or MetaCyc, so a group may be only a fragment of its pathway.

1. Phosphoribosylformylglycinamidine synthase, EC 6.3.5.3
   ATP + N2-Formyl-N1-(5-phospho-D-ribosyl)glycinamide + L-Glutamine + H2O -> ADP + 2-(Formamido)-N1-(5-phospho-D-ribosyl)acetamidine + L-Glutamate + 2 H+ + Phosphate  (cytosol)
   Genes: k141_19_65
   Rhea 17129, 17130; MetaNetX MNXR138721

2. Phosphoribosylaminoimidazole synthetase, EC 6.3.3.1
   ATP + 2-(Formamido)-N1-(5-phospho-D-ribosyl)acetamidine -> ADP + 5-amino-1-(5-phospho-D-ribosyl)imidazole + H+ + Phosphate  (cytosol)
   Genes: k141_19_61
   Rhea 23032, 23033; MetaNetX MNXR138720

3. Uricase, EC 1.7.3.3
   2 H2O + O2 + Urate -> Allantoin + CO2 + Hydrogen peroxide  (cytosol)
   Rhea 30651, 30652; MetaNetX MNXR105159

Subsystem: Nucleotides and nucleic acids